485.9947 (emmamglass/PATHGENN): Phenylalanine, tyrosine and tryptophan biosynthesis
Organism: Neisseria gonorrhoeae
19 reactions and 24 genes.
The model file names no subsystems; reactions are grouped by the subsystem or pathway that their identifiers have in BiGG, VMH, KEGG or MetaCyc, so a group may be only a fragment of its pathway.
Identifiers like naq:D0T90_03270 are KEGG genes, often of other species, which seem to stand in for this genome's matching genes.

- Phosphoenolpyruvate + D-Erythrose4-phosphate + H2O → DAHP + Phosphate in the cytosol. Dahpsyn-Rxn.N (EC 2.5.1.54, 4.1.2.15), encoded by naq:D0T90_03270 or ngo:NGO1695.
- DAHP → Phosphate + 5-Dehydroquinate in the cytosol. 3-Dehydroquinate-Synthase-Rxn.D (EC 4.2.3.4), encoded by ngo:NGO0092.
- 5-Dehydroquinate ⇌ H2O + 3-Dehydroshikimate in the cytosol. 3-DEHYDROQUINATE-DEHYDRATASE-RXN (EC 4.2.1.10), encoded by ngo:NGO0740.
- Shikimate + NADP ⇌ 3-Dehydroshikimate + NADPH + H+ in the cytosol. Shikimate 5-Dehydrogenase (EC 1.1.1.25, 1.1.1.282), encoded by ptp:RCA23_c30470 or ngo:NGO1602.
- Pretyrosine + H+ → L-Phenylalanine + H2O + CO2 in the cytosol. L-Arogenate hydro-lyase (decarboxylating) (EC 4.2.1.51, 4.2.1.91), encoded by dho:Dia5BBH33_14200 or ngo:NGO1510 or bbay:A4V04_08065 or avi:Avi_0614.
- Oxaloacetate + Pretyrosine ⇌ L-Aspartate + Prephenate in the cytosol. L-arogenate:2-oxoglutarate aminotransferase (EC 2.6.1.57, 2.6.1.78), encoded by ngk:NGK_1554.
- Prephenate + H+ → Phenylpyruvate + H2O + CO2 in the cytosol. Prephenate Dehydratase (EC 4.2.1.51, 4.2.1.91), encoded by dho:Dia5BBH33_14200 or ngo:NGO1510 or bbay:A4V04_08065 or avi:Avi_0614.
- NAD + Prephenate → NADH + CO2 + p-hydroxyphenylpyruvate in the cytosol. Prephenate Dehydrogenase (EC 1.3.1.12), encoded by ngo:NGO1515.
- ATP + Shikimate ⇌ ADP + H+ + 3-phosphoshikimate in the cytosol. ATP:shikimate 3-phosphotransferase (EC 2.7.1.71), encoded by ngo:NGO0093.
- 3-phosphoshikimate + Phosphoenolpyruvate → Phosphate + 5-O--1-Carboxyvinyl-3-phosphoshikimate in the cytosol. 3-Phosphoshikimate 1-Carboxyvinyltransferase (EC 2.5.1.19), encoded by ngo:NGO0900.
- 5-O--1-Carboxyvinyl-3-phosphoshikimate → Phosphate + Chorismate in the cytosol. Chorismate Synthase (EC 4.2.3.5), encoded by ngo:NGO1331.
- L-Glutamine + Chorismate → Pyruvate + L-Glutamate + H+ + Anthranilate in the cytosol. ANS (EC 4.1.3.27), encoded by ngo:NGO0872 or ngo:NGO1204.
- Anthranilate + PRPP → N-5-phosphoribosyl-anthranilate + PPi + H+ in the cytosol. ANPRT (EC 2.4.2.18), encoded by aat:D11S_1373 or daa:AKL17_1428 or ngo:NGO1203.
- N-5-phosphoribosyl-anthranilate ⇌ 1-(2-carboxyphenylamino)-1-deoxyribulose 5-phosphate in the cytosol. Pra Isomerase (EC 5.3.1.24), encoded by ngo:NGO0261.
- H+ + 1-(2-carboxyphenylamino)-1-deoxyribulose 5-phosphate → H2O + CO2 + Indoleglycerol phosphate in the cytosol. 1-(2-Carboxyphenylamino)-1-deoxy-D-ribulose-5-phosphate (EC 4.1.1.48), encoded by ngk:NGK_2120.
- Indoleglycerol phosphate ⇌ indol + Glyceraldehyde3-phosphate in the cytosol. (1S,2R)-1-C-(Indol-3-Yl)Glycerol 3-Phosphate D-Glyceraldehyde-3-Phosphate-Lyase (EC 4.1.2.8, 4.2.1.20), encoded by ngo:NGO0274 or ngk:NGK_0383.
- L-Serine + indol → L-Tryptophan + H2O in the cytosol. L-Serine hydro-lyase (adding indoleglycerol-phosphate) (EC 4.2.1.122, 4.2.1.20), encoded by ngo:NGO0274 or ngk:NGK_0383.
- NH3 + Chorismate → H2O + Pyruvate + H+ + Anthranilate in the cytosol. Chorismate Pyruvate-Lyase (Amino-Accepting; Anthranilate-Forming) (EC 4.1.3.27), encoded by ngo:NGO0872 or ngo:NGO1204.
- Chorismate → Prephenate in the cytosol. Chorismate Mutase (EC 5.4.99.5), encoded by ngo:NGO1510.

Genes: ngo:NGO0872, ngo:NGO1204, naq:D0T90_03270, ngo:NGO1695, aat:D11S_1373, daa:AKL17_1428, ngo:NGO1203, ngo:NGO1331, ngo:NGO0274, ngk:NGK_0383, dho:Dia5BBH33_14200, ngo:NGO1510, bbay:A4V04_08065, avi:Avi_0614, ngo:NGO0900, ptp:RCA23_c30470, ngo:NGO1602, ngo:NGO0261, ngk:NGK_1554, ngo:NGO0093, ngo:NGO0740, ngo:NGO1515, ngo:NGO0092, ngk:NGK_2120